EMBL GEMs Prevotella maculosa DSM 19339 JCM 15638: Glycine and Serine Metabolism
Organism: Prevotella maculosa DSM 19339 JCM 15638
9 reactions and 8 genes.
The model file names no subsystems; reactions are grouped by the subsystem or pathway that their identifiers have in BiGG, VMH, KEGG or MetaCyc, so a group may be only a fragment of its pathway.

- Nicotinamide adenine dinucleotide phosphate + D-Serine <=> 2-Aminomalonate semialdehyde + H+ + Nicotinamide adenine dinucleotide phosphate - reduced in the cytosol. D-serine dehydrogenase, encoded by WP_019967013.1.
- Nicotinamide adenine dinucleotide phosphate + L-Serine <=> 2-Aminomalonate semialdehyde + H+ + Nicotinamide adenine dinucleotide phosphate - reduced in the cytosol. L-serine dehydrogenase (EC 1.1.1.276), encoded by WP_019967013.1.
- ATP + (R)-Glycerate => D-Glycerate 2-phosphate + ADP + H+ in the cytosol. Glycerate kinase (EC 2.7.1.31), no gene assigned.
- 3-Phospho-D-glycerate + Nicotinamide adenine dinucleotide => 3-Phosphohydroxypyruvate + H+ + Nicotinamide adenine dinucleotide - reduced in the cytosol. Phosphoglycerate dehydrogenase (EC 1.1.1.95), encoded by WP_025830245.1.
- 3-Phosphohydroxypyruvate + L-Glutamate => 2-Oxoglutarate + O-Phospho-L-serine in the cytosol. Phosphoserine transaminase (EC 2.6.1.52), encoded by WP_019967446.1.
- H2O + O-Phospho-L-serine => Phosphate + L-Serine in the cytosol. Phosphoserine phosphatase (L-serine) (EC 3.1.3.3), encoded by WP_008565241.1 or WP_019966999.1.
- L-Serine + 5,6,7,8-Tetrahydrofolate <=> Glycine + H2O + 5,10-Methylenetetrahydrofolate in the cytosol. Glycine hydroxymethyltransferase, reversible (EC 2.1.2.1), encoded by WP_019967280.1.
- Acetyl-CoA + Glycine <=> L-2-Amino-3-oxobutanoate + Coenzyme A in the cytosol. Glycine C-acetyltransferase (EC 2.3.1.37), encoded by WP_019968084.1.
- L-Serine => Ammonium + Pyruvate in the cytosol. L-serine deaminase (EC 4.3.1.19), encoded by WP_025829870.1.

Genes: WP_019967013.1, WP_019967280.1, WP_019968084.1, WP_025830245.1, WP_019967446.1, WP_008565241.1, WP_019966999.1, WP_025829870.1